Purine metabolism in Bhargavaea cecembensis B C2
Subsystem of EMBL GEMs Bhargavaea cecembensis B C2, a genome-scale metabolic model of Bhargavaea cecembensis B C2. It holds 3 reactions and 3 genes.
The model file names no subsystems; reactions are grouped by the subsystem or pathway that their identifiers have in BiGG, VMH, KEGG or MetaCyc, so a group may be only a fragment of its pathway.

- ATP + Deoxyadenosine → ADP + DAMP + H+ in the cytosol. Deoxyadenosine kinase (EC 2.7.1.76), encoded by WP_040224429.1.
- ATP + Deoxyguanosine → ADP + DGMP + H+ in the cytosol. Deoxyguanosine kinase (EC 2.7.1.113, 2.7.1.145, 2.7.1.74), encoded by WP_040224426.1.
- ATP + IDP → ADP + ITP in the cytosol. Nucleoside diphosphate kinase  ATPIDP (EC 2.7.4.6), encoded by WP_040228353.1.